CAG-269_sp904419495 (ParkinsonLab/Chicken_microbiome): Reactions with no subsystem (part 2 of 2)
Organism: an organism or community that the file does not name
307 reactions and 14 genes.

- NAD + Methanol <-> H+ + NADH + Formaldehyde in the cytosol. methanol:NAD+ oxidoreductase (EC 1.1.1.244), no gene assigned. KEGG R00605; MetaNetX MNXR95708.
- Formaldehyde [cytosol] <-> Formaldehyde [extracellular space]. formaldehyde transport via diffusion (extracellular to periplasm), no gene assigned.
- H2O + H+ + FAD + Dimethylglycine <-> Formaldehyde + Sarcosine + FADH2 in the cytosol. dimethylglycine dehydrogenase (EC 1.5.99.2), no gene assigned.
- H2O + NAD + Formaldehyde -> 2 H+ + NADH + Formate in the cytosol. Formaldehyde:NAD+ oxidoreductase (EC 1.2.1.46), no gene assigned. KEGG R00604; MetaNetX MNXR95732.
- S-Adenosyl-L-methionine + Glycine <-> H+ + S-Adenosyl-homocysteine + Sarcosine in the cytosol. S-Adenosyl-L-methionine:glycine N-methyltransferase (EC 2.1.1.156, 2.1.1.162, 2.1.1.20), no gene assigned. KEGG R00367; MetaNetX MNXR100391.
- 2 S-Adenosyl-L-methionine + UroporphyrinogenIII <-> H+ + 2 S-Adenosyl-homocysteine + Precorrin 2 in the cytosol. S-Adenosyl-L-methionine:uroporphyrin-III C-methyltransferase (EC 2.1.1.107), no gene assigned. KEGG R03194; MetaNetX MNXR105137.
- H+ + BET + S-Adenosyl-homocysteine -> S-Adenosyl-L-methionine + Dimethylglycine in the cytosol. S-adenosyl-L-methionine:N,N-dimethylglycine N-methyltransferase (EC 2.1.1.-, 2.1.1.157, 2.1.1.161), no gene assigned. KEGG R07244; MetaNetX MNXR110929.
- 2 S-Adenosyl-L-methionine + CoproporphyrinogenIII -> 2 CO2 + 2 L-Methionine + ProtoporphyrinogenIX + 2 5'-Deoxyadenosine in the cytosol. coproporphyrinogen-III:S-adenosyl-L-methionine oxidoreductase(decarboxylating) (EC 1.3.98.3, 1.3.99.22), no gene assigned. KEGG R06895; MetaNetX MNXR96881.
- H+ [extracellular space] + L-Methionine [extracellular space] <-> H+ [cytosol] + L-Methionine [cytosol]. L-methionine reversible transport via proton symport, no gene assigned.
- Phosphate + 5'-Deoxyadenosine -> Adenine + 5-Deoxyribose-1-phosphate in the cytosol. 5-deoxyadenosine phosphorylase (EC 2.4.2.28), no gene assigned.
- PRPP + Adenine -> PPi + H+ + AMP in the cytosol. AMP:diphosphate phospho-D-ribosyltransferase (EC 2.4.2.8), no gene assigned. KEGG R00190; MetaNetX MNXR95482.
- 5-Deoxyribose-1-phosphate <-> 5-deoxy-D-ribulose-1-phosphate-c0 in the cytosol. S-methyl-5-thioribose-1-phosphate isomerase, no gene assigned.
- 5-deoxy-D-ribulose-1-phosphate-c0 <-> Acetaldehyde + Glycerone-phosphate in the cytosol. 5-deoxyribulose-1-phosphate aldolase, no gene assigned.
- Acetaldehyde [cytosol] <-> Acetaldehyde [extracellular space]. acetaldehyde transport via diffusion (extracellular to periplasm), no gene assigned.
- NADP + Precorrin 2 <-> 2 H+ + NADPH + Sirohydrochlorin in the cytosol. sirohydrochlorin dehydrogenase, no gene assigned.
- N2 [extracellular space] <-> N2 [cytosol]. Nitrogen exchange, diffusion, no gene assigned.
- hn [extracellular space] <-> hn [cytosol]. Ex16, no gene assigned.
- n-Butanol [cytosol] <-> n-Butanol [extracellular space]. TrnRxn_cpd03662, no gene assigned.
- Acetone [cytosol] <-> Acetone [extracellular space]. Acetone diffusion, no gene assigned.
- 1,3-Propanediol [cytosol] <-> 1,3-Propanediol [extracellular space]. rxn90023_c0, no gene assigned.
- 2 5-Aminolevulinate -> 2 H2O + H+ + Porphobilinogen in the cytosol. 5-aminolevulinate hydro-lyase (adding 5-aminolevulinate and cyclizing; porphobilinogen-forming) (EC 4.2.1.24), no gene assigned. KEGG R00036; MetaNetX MNXR103095.
- H2O + 4 Porphobilinogen -> 4 NH3 + Hydroxymethylbilane in the cytosol. porphobilinogen:(4-[2-carboxyethyl]-3-[carboxymethyl]pyrrol-2-yl)methyltransferase (hydrolysing) (EC 2.5.1.61, 4.3.1.8), no gene assigned. KEGG R00084; MetaNetX MNXR100658.
- Hydroxymethylbilane <-> H2O + UroporphyrinogenIII in the cytosol. Hydroxymethylbilane hydro-lyase(cyclizing) (EC 4.2.1.75), no gene assigned. KEGG R03165; MetaNetX MNXR105139.
- 4 H+ + UroporphyrinogenIII -> 4 CO2 + CoproporphyrinogenIII in the cytosol. Uroporphyrinogen-III carboxy-lyase (EC 4.1.1.37), no gene assigned. KEGG R03197; MetaNetX MNXR105140.
- UTP + N-Acetyl-D-glucosamine1-phosphate <-> PPi + UDP-N-acetylglucosamine in the cytosol. UTP:N-acetyl-alpha-D-glucosamine-1-phosphate uridylyltransferase (EC 2.7.7.23), no gene assigned.
- UDP-N-acetylglucosamine + HMA -> ACP + UDP-3-O-(beta-hydroxymyristoyl)-N-acetylglucosamine in the cytosol. (R)-3-Hydroxytetradecanoly-[acyl-carrier-protein]:UDP-N-acetyl-glucosamine 3-O-(3-hydroxytetradecanoyl)transferase (EC 2.3.1.129), no gene assigned. KEGG R04567; MetaNetX MNXR105028.
- H2O + GTP -> 2 H+ + Formate + 7,8-Dihydroneopterin 3'-triphosphate in the cytosol. GTP 7,8-8,9-dihydrolase (EC 3.5.4.16), no gene assigned. KEGG R00424; MetaNetX MNXR100453.
- H2O + 7,8-Dihydroneopterin 3'-triphosphate -> PPi + H+ + Dihydroneopterin phosphate in the cytosol. Dihydroneopterin triphosphate pyrophosphatase (EC 3.6.1.-, 3.6.1.67), no gene assigned. KEGG R04638; MetaNetX MNXR97680.
- Phosphate + Dihydroneopterin <-> H2O + Dihydroneopterin phosphate in the cytosol. Dihydroneopterin monophosphate dephosphorylase (EC 3.6.1.-), no gene assigned. MetaNetX MNXR97679.
- Phosphate + Sucrose -> Glucose-1-phosphate + D-Fructose in the cytosol. sucrose:phosphate alpha-D-glucosyltransferase (EC 2.4.1.7), no gene assigned. KEGG R00803, R06034; MetaNetX MNXR106694.
- ATP + D-Fructose -> H+ + ADP + D-fructose-1-phosphate in the cytosol. ATP:D-fructose 1-phosphotransferase (EC 2.7.1.3), no gene assigned. KEGG R00866; MetaNetX MNXR100936.
- Phosphate + Maltose <-> D-Glucose + Glucose-1-phosphate in the cytosol. rxn11139, no gene assigned.
- ATP + D-Glucose -> H+ + ADP + D-glucose-6-phosphate in the cytosol. ATP:D-glucose 6-phosphotransferase (EC 2.7.1.1, 2.7.1.2), no gene assigned. KEGG R00299; MetaNetX MNXR100612.
- H+ + ATP + dUMP <-> ADP + dUDP in the cytosol. ATP:dUMP phosphotransferase (EC 2.7.4.12, 2.7.4.13, 2.7.4.9), no gene assigned. KEGG R02098; MetaNetX MNXR105160.
- ATP + dUDP <-> ADP + dUTP in the cytosol. ATP:dUDP phosphotransferase (EC 2.7.4.6), no gene assigned. KEGG R02331; MetaNetX MNXR101938.
- 5-Aminolevulinate <-> L-Glutamate1-semialdehyde in the cytosol. (S)-4-Amino-5-oxopentanoate 4,5-aminomutase (EC 5.4.3.8), no gene assigned. KEGG R02272; MetaNetX MNXR99850.
- ATP + Shikimate -> H+ + ADP + 3-phosphoshikimate in the cytosol. ATP:shikimate 3-phosphotransferase (EC 2.7.1.71), no gene assigned. KEGG R02412; MetaNetX MNXR104379.
- Phosphoenolpyruvate + 3-phosphoshikimate <-> Phosphate + 5-enolpyruvyl-3-phosphoshikimate in the cytosol. rxn11165, no gene assigned.
- 5-enolpyruvyl-3-phosphoshikimate <-> Phosphate + Chorismate in the cytosol. rxn11038, no gene assigned.
- ATP + Nicotinate ribonucleotide <-> PPi + Deamido-NAD in the cytosol. ATP:nicotinamide-nucleotide adenylyltransferase (EC 2.7.7.18), no gene assigned. KEGG R03005; MetaNetX MNXR101978.
- ATP + NH3 + Deamido-NAD -> PPi + 2 H+ + AMP + NAD in the cytosol. deamido-NAD+:ammonia ligase (AMP-forming) (EC 6.3.1.5), no gene assigned. KEGG R00189; MetaNetX MNXR101897.
- H+ + NADH + Tiglyl-CoA -> NAD + 2-Methylbutyryl-CoA in the cytosol. 2-methyl-branched-chain-acyl-CoA:NAD+ 2-oxidoreductase (EC 1.3.1.52), no gene assigned.
- 17 H+ + 12 NADPH + 6 Malonyl-CoA + 2-Methylbutyryl-CoA -> 5 H2O + 6 CO2 + 7 CoA + 12 NADP + fa12 in the cytosol. b-ketoacyl synthetase (Anteiso-C17:0), no gene assigned.
- CTP + KDO -> PPi + H+ + CMP-KDO in the cytosol. CTP:3-deoxy-D-manno-octulosonate cytidylyltransferase (EC 2.7.7.38), no gene assigned. KEGG R03351; MetaNetX MNXR108111.
- NAD + D-Lyxitol <-> H+ + NADH + D-Lyxulose in the cytosol. D-arabinitol:NAD 4-oxidoreductase (EC 1.1.1.11), no gene assigned. KEGG R05604; MetaNetX MNXR95188.
- Xylose <-> D-Lyxulose in the cytosol. D-xylose aldose-ketose-isomerase (EC 5.3.1.5), no gene assigned. KEGG R01432; MetaNetX MNXR105253.
- CTP + 2-C-methyl-D-erythritol4-phosphate <-> PPi + 4--cytidine5-diphospho-2-C-methyl-D-erythritol in the cytosol. CTP: 2-C-Methyl-D-erythritol 4-phosphate cytidylyltransferase (EC 2.7.7.60), no gene assigned. KEGG R05633; MetaNetX MNXR96807.
- ATP + 4--cytidine5-diphospho-2-C-methyl-D-erythritol -> H+ + ADP + 2-phospho-4--cytidine5-diphospho-2-C-methyl-D-erythritol in the cytosol. ATP:4-(Cytidine 5'-diphospho)-2-C-methyl-D-erythritol 2-phosphotransferase (EC 2.7.1.148), no gene assigned. KEGG R05634; MetaNetX MNXR96558.
- 2-phospho-4--cytidine5-diphospho-2-C-methyl-D-erythritol -> CMP + 2-C-methyl-D-erythritol2-4-cyclodiphosphate in the cytosol. 2-Phospho-4-(cytidine 5'-diphospho)-2-C-methyl-D-erythritol CMP-lyase (cyclizing) (EC 4.6.1.12), no gene assigned. KEGG R05637; MetaNetX MNXR101424.
- Sedoheptulose7-phosphate <-> D-Glycero-D-manno-heptose7-phosphate in the cytosol. D-glycero-beta-D-manno-heptose-7-phosphate aldose-ketose-isomerase (EC 5.3.1.28), no gene assigned. MetaNetX MNXR104235.
- ATP + D-Glycero-D-manno-heptose7-phosphate -> H+ + ADP + D-Glycero-D-manno-heptose1-7-bisphosphate in the cytosol. ATP:D-glycero-beta-D-manno-heptose 7-phosphate 1-phosphotransferase (EC 2.7.1.167), no gene assigned. MetaNetX MNXR109732.
- H2O + D-Glycero-D-manno-heptose1-7-bisphosphate -> Phosphate + D-Glycero-D-manno-heptose1-phosphate in the cytosol. D-glycero-beta-D-manno-heptose 1,7-bisphosphate 7-phosphohydrolase (EC 3.1.3.82), no gene assigned. KEGG R05647; MetaNetX MNXR109733.
- ATP + D-Glycero-D-manno-heptose1-phosphate <-> PPi + ADP-D-glycero-D-manno-heptose in the cytosol. ATP:D-glycero-beta-D-manno-heptose 1-phosphate adenylyltransferase (EC 2.7.7.70), no gene assigned. KEGG R05644; MetaNetX MNXR100378.
- ADP-D-glycero-D-manno-heptose <-> ADP-L-glycero-D-manno-heptose in the cytosol. ADP-D-glycero-D-manno-heptose 6-epimerase (EC 5.1.3.20), no gene assigned. KEGG R05176; MetaNetX MNXR95551.
- NADP + 2-C-methyl-D-erythritol4-phosphate <-> H+ + NADPH + 1-deoxy-D-xylulose5-phosphate in the cytosol. 1-Deoxy-D-xylulose-5-phosphate isomeroreductase (EC 1.1.1.267), no gene assigned. KEGG R05688; MetaNetX MNXR97830.
- NAD + Shikimate <-> H+ + NADH + 3-Dehydroshikimate in the cytosol. shikimate:NAD+ 3-oxidoreductase (EC 1.1.1.-, 1.1.1.282), no gene assigned. KEGG R06847; MetaNetX MNXR110586.
- H2O + 5-Amino-6--5-phosphoribitylaminouracil -> Phosphate + 4--1-D-Ribitylamino-5-aminouracil in the cytosol. pyrimidine phosphatase (EC 3.1.3.104), no gene assigned. KEGG R07280; MetaNetX MNXR96145.
- H2O [cytosol] + ATP [cytosol] + Sulfate [extracellular space] -> Phosphate [cytosol] + H+ [cytosol] + ADP [cytosol] + Sulfate [cytosol]. sulfate-transporting ATPase (EC 3.6.3.25), no gene assigned. MetaNetX MNXR104655.
- Riboflavin [extracellular space] <-> Riboflavin [cytosol]. Riboflavin permease, no gene assigned.
- CTP + Riboflavin -> H+ + CDP + FMN in the cytosol. CTP:riboflavin 5'-phosphotransferase (EC 2.7.1.161), no gene assigned. KEGG R08574; MetaNetX MNXR112106.
- ATP + FMN <-> PPi + FAD in the cytosol. ATP:FMN adenylyltransferase (EC 2.7.7.2), no gene assigned. KEGG R00161; MetaNetX MNXR95501.
- H+ [extracellular space] + L-Leucine [extracellular space] <-> H+ [cytosol] + L-Leucine [cytosol]. Branched chain amino acid:H+ symporter (Leucine), no gene assigned.
- H+ [extracellular space] + L-Isoleucine [extracellular space] <-> H+ [cytosol] + L-Isoleucine [cytosol]. Branched chain amino acid:H+ symporter (Isoleucine), no gene assigned.
- H+ [extracellular space] + L-Tyrosine [extracellular space] <-> H+ [cytosol] + L-Tyrosine [cytosol]. TYRt6 (EC 2.A.3.1.-), no gene assigned. MetaNetX MNXR105003.
- H+ [extracellular space] + L-Phenylalanine [extracellular space] <-> H+ [cytosol] + L-Phenylalanine [cytosol]. PHEt6 (EC 2.A.3.1.-), no gene assigned. MetaNetX MNXR102635.
- H+ [extracellular space] + PAN [extracellular space] <-> H+ [cytosol] + PAN [cytosol]. Pantothenate reversible transport via proton symport, no gene assigned.
- ATP + PAN -> H+ + ADP + 4-phosphopantothenate in the cytosol. ATP:pantothenate 4'-phosphotransferase (EC 2.7.1.33), no gene assigned. KEGG R03018; MetaNetX MNXR103050.
- CTP + L-Cysteine + 4-phosphopantothenate -> Phosphate + H+ + CDP + (R)-4'-Phosphopantothenoyl-L-cysteine in the cytosol. phosphopantothenate-cysteine ligase, no gene assigned.
- H+ + (R)-4'-Phosphopantothenoyl-L-cysteine -> CO2 + Phosphopantetheine in the cytosol. N-[(R)-4'-Phosphopantothenoyl]-L-cysteine carboxy-lyase (EC 4.1.1.36), no gene assigned. KEGG R03269; MetaNetX MNXR103098.
- ATP + Phosphopantetheine <-> PPi + Dephospho-CoA in the cytosol. ATP:pantetheine-4'-phosphate adenylyltransferase (EC 2.7.7.3), no gene assigned. KEGG R03035; MetaNetX MNXR95892.
- ATP + Dephospho-CoA -> H+ + ADP + CoA in the cytosol. ATP:dephospho-CoA 3'-phosphotransferase (EC 2.7.1.24), no gene assigned. KEGG R00130; MetaNetX MNXR97762.
- Glycine [extracellular space] + H+ [extracellular space] <-> H+ [cytosol] + Glycine [cytosol]. glycine transport in/out via proton symport (EC 2.A.3.1.-), no gene assigned. MetaNetX MNXR100368.
- ATP + Glycine + 5-Phosphoribosylamine -> Phosphate + H+ + ADP + GAR in the cytosol. 5-Phospho-D-ribosylamine:glycine ligase (ADP-forming) (EC 6.3.4.13, 6.3.1.3), no gene assigned. KEGG R04144; MetaNetX MNXR103139.
- Phosphate + H+ + Glycine + trdrd -> H2O + NH3 + Acetylphosphate + trdox in the cytosol. acetyl-phosphate ammonia:thioredoxin disulfide oxidoreductase(glycine-forming) (EC 1.21.4.2), no gene assigned. KEGG R07226; MetaNetX MNXR110913.
- H+ + NADPH + trdox -> NADP + trdrd in the cytosol. NADPH:oxidized-thioredoxin oxidoreductase (EC 1.8.1.9, 1.6.4.5), no gene assigned. KEGG R02016; MetaNetX MNXR104766.
- H+ [extracellular space] + Melitose [extracellular space] <-> H+ [cytosol] + Melitose [cytosol]. Raffinose transport in via proton symport, no gene assigned.
- Sucrose + Galactinol <-> L-Inositol + Melitose in the cytosol. 1-alpha-D-Galactosyl-myo-inositol:sucrose 6-alpha-D-galactosyltransferase (EC 2.4.1.82), no gene assigned. KEGG R02411, R06071; MetaNetX MNXR95552.
- UDP-galactose + L-Inositol <-> UDP + Galactinol in the cytosol. UDP-galactose:myo-inositol 3-alpha-D-galactosyltransferase (EC 2.4.1.123), no gene assigned. KEGG R01192, R06214; MetaNetX MNXR100773.
- H+ [extracellular space] + L-Tryptophan [extracellular space] <-> H+ [cytosol] + L-Tryptophan [cytosol]. L-tryptophan transport in via proton symport (EC 2.A.3.1.-), no gene assigned. MetaNetX MNXR104950.
- H+ [extracellular space] + Xylose [extracellular space] <-> H+ [cytosol] + Xylose [cytosol]. D-xylose transport in via proton symport, no gene assigned.
- H+ + NADPH + L-Glutamyl-tRNA-Glu -> NADP + tRNA-Glu + L-Glutamate1-semialdehyde in the cytosol. L-glutamate-semialdehyde: NADP+ oxidoreductase(L-glutamyl-tRNA(Glu)-forming) (EC 1.2.1.70), no gene assigned. KEGG R04109; MetaNetX MNXR100294.
- H+ [extracellular space] + Choline [extracellular space] <-> H+ [cytosol] + Choline [cytosol]. choline transport via proton symport (periplasm), no gene assigned. MetaNetX MNXR96692.
- H+ + FAD + Choline -> Betaine aldehyde + FADH2 in the cytosol. choline dehydrogenase (FAD-dependent) (EC 1.1.99.1), no gene assigned.
- H+ [cytosol] + 2 Cl- [extracellular space] <-> H+ [extracellular space] + 2 Cl- [cytosol]. Chloride/proton antiport, no gene assigned. MetaNetX MNXR96796.
- 8 Isopentenyldiphosphate + Farnesyldiphosphate -> 8 PPi + 8 H+ + Bactoprenyl diphosphate in the cytosol. Undecaprenyl diphosphate synthase (EC 2.5.1.31), no gene assigned. KEGG R06447; MetaNetX MNXR110252.
- 3 H+ + 2 NADPH + Decanoyl-ACP + Malonyl-acyl-carrierprotein- -> H2O + CO2 + 2 NADP + Dodecanoyl-ACP + ACP in the cytosol. fatty-acyl-ACP synthase (n-C12:0ACP), mitochondrial, no gene assigned.
- H+ [extracellular space] + Thiamin [extracellular space] <-> H+ [cytosol] + Thiamin [cytosol]. Thiamine transporter, no gene assigned.
- ATP + Thiamin -> H+ + AMP + TPP in the cytosol. ATP:thiamine diphosphotransferase (EC 2.7.6.2), no gene assigned. KEGG R00619; MetaNetX MNXR104886.
- H+ [extracellular space] + Maltose [extracellular space] <-> H+ [cytosol] + Maltose [cytosol]. maltose transport in via proton symport, no gene assigned. MetaNetX MNXR101365.
- Glycolaldehyde [extracellular space] <-> Glycolaldehyde [cytosol]. Glycoaldehydye reversible transport, no gene assigned.
- Dihydroneopterin <-> Glycolaldehyde + 2-amino-6-(hydroxymethyl)-7,8-dihydropteridin-4-ol in the cytosol. Dihydroneopterin aldolase, no gene assigned.
- NAD + GTP -> H+ + NADP + GDP in the cytosol. NAD kinase (GTP) (EC 2.7.1.23), no gene assigned.
- Glycerol-3-phosphate + strcoa -> CoA + 1-octadecanoyl-sn-glycerol 3-phosphate in the cytosol. acyl-CoA:sn-glycerol-3-phosphate 1-O-acyltransferase (EC 2.3.1.15), no gene assigned.
- H+ + strcoa + 1-octadecanoyl-sn-glycerol 3-phosphate -> CoA + 1,2-dioctadecanoyl-sn-glycerol 3-phosphate in the cytosol. stearoyl-1-acylglycerol-3-phosphate O-acyltransferase (EC 2.3.1.51), no gene assigned.
- CTP + 1,2-dioctadecanoyl-sn-glycerol 3-phosphate -> PPi + H+ + CDP-1,2-dioctadecanoylglycerol in the cytosol. CDP-diacylglycerol synthetase (n-C18:0) (EC 2.7.7.41), no gene assigned.
- Glycerol-3-phosphate + CDP-1,2-dioctadecanoylglycerol -> CMP + Phosphatidylglycerophosphate dioctadecanoyl in the cytosol. Phosphatidylglycerol synthase (n-C18:0) (EC 2.7.8.5), no gene assigned.
- H2O + Phosphatidylglycerophosphate dioctadecanoyl -> Phosphate + H+ + Phosphatidylglycerol dioctadecanoyl in the cytosol. phosphatidylglycerol phosphate phosphatase (n-C18:0) (EC 3.1.3.27), no gene assigned.
- 2 Phosphatidylglycerol dioctadecanoyl <-> Glycerol + Stearoylcardiolipin (B. subtilis) in the cytosol. stearoyl-cardiolipin synthase, no gene assigned.
- 2 Diisoheptadecanoylphosphatidylglycerol <-> Glycerol + Isoheptadecanoylcardiolipin (B. subtilis) in the cytosol. isoheptadecanoyl-cardiolipin synthase, no gene assigned.
- 2 Dianteisoheptadecanoylphosphatidylglycerol <-> Glycerol + Anteisoheptadecanoylcardiolipin (B. subtilis) in the cytosol. anteisoheptadecanoyl-cardiolipin synthase, no gene assigned.
- Glycerol -> H2O + D-Lactaldehyde in the cytosol. Glycerol hydro-lyase (EC 4.2.1.30), no gene assigned.
- Glycerol-3-phosphate + fa11coa -> CoA + 1-isoheptadecanoyl-sn-glycerol 3-phosphate in the cytosol. isoheptadecanoyl-glycerol-3-phosphate O-acyltransferase (EC 2.3.1.15), no gene assigned.
- fa11coa + 1-isoheptadecanoyl-sn-glycerol 3-phosphate -> H+ + CoA + 1,2-diisoheptadecanoyl-sn-glycerol 3-phosphate in the cytosol. isoheptadecanoyl-1-acylglycerol-3-phosphate O-acyltransferase (EC 2.3.1.51), no gene assigned.
- CTP + 1,2-diisoheptadecanoyl-sn-glycerol 3-phosphate <-> PPi + H+ + CDP-1,2-diisoheptadecanoylglycerol in the cytosol. isoheptadecanoyl-phosphatidate cytidylyltransferase (EC 2.7.7.41), no gene assigned.
- Glycerol-3-phosphate + CDP-1,2-diisoheptadecanoylglycerol <-> CMP + Diisoheptadecanoylphosphatidylglycerophosphate in the cytosol. isoheptadecanoyl-CDPdiacylglycerol:sn-glycerol-3-phosphate 3-phosphatidyltransferase (EC 2.7.8.5), no gene assigned.
- H2O + Diisoheptadecanoylphosphatidylglycerophosphate -> Phosphate + H+ + Diisoheptadecanoylphosphatidylglycerol in the cytosol. isoheptadecanoyl-Phosphatidylglycerophosphate phosphohydrolase (EC 3.1.3.27), no gene assigned.
- Glycerol-3-phosphate + fa12coa -> CoA + 1-anteisoheptadecanoyl-sn-glycerol 3-phosphate in the cytosol. anteisoheptadecanoyl-glycerol-3-phosphate O-acyltransferase (EC 2.3.1.15), no gene assigned.
- fa12coa + 1-anteisoheptadecanoyl-sn-glycerol 3-phosphate -> H+ + CoA + 1,2-dianteisoheptadecanoyl-sn-glycerol 3-phosphate in the cytosol. anteisoheptadecanoyl-1-acylglycerol-3-phosphate O-acyltransferase (EC 2.3.1.51), no gene assigned.
- CTP + 1,2-dianteisoheptadecanoyl-sn-glycerol 3-phosphate <-> PPi + H+ + CDP-1,2-dianteisoheptadecanoylglycerol in the cytosol. anteisoheptadecanoyl-phosphatidate cytidylyltransferase (EC 2.7.7.41), no gene assigned.
- Glycerol-3-phosphate + CDP-1,2-dianteisoheptadecanoylglycerol <-> CMP + Dianteisoheptadecanoylphosphatidylglycerophosphate in the cytosol. anteisoheptadecanoyl-CDPdiacylglycerol:sn-glycerol-3-phosphate 3-phosphatidyltransferase (EC 2.7.8.5), no gene assigned.
- H2O + Dianteisoheptadecanoylphosphatidylglycerophosphate -> Phosphate + H+ + Dianteisoheptadecanoylphosphatidylglycerol in the cytosol. anteisoheptadecanoyl-Phosphatidylglycerophosphate phosphohydrolase (EC 3.1.3.27), no gene assigned.
- 2 H+ + NH3 + NADPH + tetrahydrodipicolinate <-> NADP + meso-2,6-Diaminopimelate in the cytosol. diaminopimelate dehydrogenase, no gene assigned. MetaNetX MNXR97142.
- H2O + ATP + CO2 + Acetyl-CoA -> Phosphate + 2 H+ + ADP + Malonyl-CoA in the cytosol. acetyl-CoA carboxylase carboxyl transferase subunit alpha, no gene assigned.
- H+ + Glycolate + FAD -> Glyoxalate + FADH2 in the cytosol. Glycolate:(FAD) 2-oxidoreductase (EC 1.1.99.14), no gene assigned.
- Pyridoxol [extracellular space] <-> Pyridoxol [cytosol]. vitamin B6 transport (Plasma membrane), no gene assigned. MetaNetX MNXR103364.
- ATP + Pyridoxol -> H+ + ADP + Pyridoxine phosphate in the cytosol. ATP:pyridoxine 5'-phosphotransferase (EC 2.7.1.-, 2.7.1.35), no gene assigned. KEGG R01909; MetaNetX MNXR103362.
- NAD + Pyridoxine phosphate <-> H+ + NADH + Pyridoxal phosphate in the cytosol. pyridoxine 5'-phosphate oxidase (anaerboic, no gene assigned.
- H2O + D-Glucosamine1-phosphate <-> NH3 + D-fructose-6-phosphate in the cytosol. Glucosamine-6-phosphate deaminase, no gene assigned.
- Glyceraldehyde3-phosphate + Sedoheptulose7-phosphate <-> D-fructose-6-phosphate + D-Erythrose4-phosphate in the cytosol. sedoheptulose-7-phosphate:D-glyceraldehyde-3-phosphate glyceronetransferase (EC 2.2.1.2), no gene assigned. KEGG R08575; MetaNetX MNXR112107.
- H2O + Phosphoenolpyruvate + D-Erythrose4-phosphate -> Phosphate + DAHP in the cytosol. Phosphoenolpyruvate:D-erythrose-4-phosphate C-(1-carboxyvinyl)transferase (phosphate hydrolysing, 2-carboxy-2-oxoethyl-forming) (EC 2.5.1.54, 4.1.2.15), no gene assigned. KEGG R01826; MetaNetX MNXR97218.
- DAHP -> Phosphate + 5-Dehydroquinate in the cytosol. 2-Dehydro-3-deoxy-D-arabino-heptonate 7-phosphate phosphate-lyase (cyclyzing) (EC 4.2.3.4, 4.6.1.3), no gene assigned. KEGG R03083; MetaNetX MNXR97447.
- 5-Dehydroquinate -> H2O + 3-Dehydroshikimate in the cytosol. 3-Dehydroquinate hydro-lyase (EC 4.2.1.10), no gene assigned. KEGG R03084; MetaNetX MNXR97449.
- H2O + H+ + Tiglyl-CoA <-> 3-Hydroxy-2-methyl-butyryl-CoA in the cytosol. Enoyl-CoA-hydratase-1 (EC 4.2.1.17), no gene assigned.
- NAD + 3-Hydroxy-2-methyl-butyryl-CoA <-> 2 H+ + NADH + 2-Methylacetoacetyl-CoA in the cytosol. 3-hydroxy-2-methylbutyryl-CoA-dehydrogenase (EC 1.1.1.178), no gene assigned.
- Acetyl-CoA + Propionyl-CoA <-> CoA + 2-Methylacetoacetyl-CoA in the cytosol. acetyl-CoA:propanoyl-CoA 2-C-acetyltransferase (EC 2.3.1.16), no gene assigned. KEGG R00927; MetaNetX MNXR95195.
- Phosphate + 6-O-phosphonato-beta-D-fructofuranose -> H2O + Acetylphosphate + D-Erythrose4-phosphate in the cytosol. D-fructose-6-phosphate D-erythrose-4-phosphate-lyase (adding phosphate, acetyl-phosphate-forming) (EC 4.1.2.22), no gene assigned.
- UTP + 6-O-phosphonato-beta-D-fructofuranose -> H+ + UDP + 1,6-di-O-phosphonato-beta-D-fructofuranose in the cytosol. UTP:D-fructose-6-phosphate 1-phosphotransferase (EC 2.7.1.11), no gene assigned.
- (R)-1,2-Propanediol -> H2O + Propanal in the cytosol. propane-1,2-diol hydro-lyase (EC 4.2.1.28), no gene assigned.
- Propanal [cytosol] <-> Propanal [extracellular space]. propanal transport via diffusion (extracellular to periplasm), no gene assigned.
- NAD + CoA + Propanal <-> H+ + NADH + Propionyl-CoA in the cytosol. propanal:NAD+ oxidoreductase (CoA-acylating) (EC 1.2.1.87), no gene assigned. KEGG R09097; MetaNetX MNXR101664.
- H+ + NADPH + L-Aspartate4-semialdehyde + Putrescine <-> H2O + NADP + (2S)-2-amino-5-[(3-aminopropyl)amino]pentanoate in the cytosol. carboxyspermidine:NADP+ oxidoreductase (EC 1.5.1.-, 1.5.1.43), no gene assigned.
- H+ + (2S)-2-amino-5-[(3-aminopropyl)amino]pentanoate -> CO2 + Spermidine in the cytosol. carboxyspermidine carboxy-lyase (spermidine-forming) (EC 4.1.1.-, 4.1.1.96), no gene assigned.
- H2O + N-Acetyl-beta-D-glucosaminyl-1,6-(N-acetyl-beta-D-glucosaminyl-1,3)- N-acetyl-D-galactosaminyl-R -> N-Acetyl-D-glucosamine + N-Acetyl-beta-D-glucosaminyl-1,3-N-acetyl-D-galactosaminyl-R in the extracellular space. N-acetylglucosaminidase, extracellular, no gene assigned.
- Phosphoenolpyruvate [cytosol] + N-Acetyl-D-glucosamine [extracellular space] -> Pyruvate [cytosol] + N-Acetyl-D-glucosamine 6-phosphate [cytosol]. N-Acetyl-D-glucosamine transport via PEP:Pyr PTS, no gene assigned.
- H+ [extracellular space] + CELB [extracellular space] <-> H+ [cytosol] + CELB [cytosol]. Cellobiose transport via proton symport, no gene assigned.
- Phosphoenolpyruvate [cytosol] + GLUM [extracellular space] -> Pyruvate [cytosol] + D-Glucosamine phosphate [cytosol]. D-glucosamine transport via PEP:Pyr PTS, no gene assigned.
- H2O + IMP -> Phosphate + Inosine in the cytosol. Inosine 5'-monophosphate phosphohydrolase (EC 3.1.3.5), no gene assigned. KEGG R01126; MetaNetX MNXR102030.
- H2O + XMP -> Phosphate + Xanthosine in the cytosol. Xanthosine 5'-phosphate phosphohydrolase (EC 3.1.3.5), no gene assigned. KEGG R02719; MetaNetX MNXR102029.
- ddca [cytosol] <-> ddca [extracellular space]. Fatty acid (dodecanoate) transport via facilitated irreversible diffusion (extracellular to periplasm), no gene assigned.
- H2O + dUMP -> Phosphate + Deoxyuridine in the cytosol. 2'-Deoxyuridine 5'-monophosphate phosphohydrolase (EC 3.1.3.5), no gene assigned. KEGG R02102; MetaNetX MNXR102028.
- CoA [extracellular space] <-> CoA [cytosol]. CoA transporter, no gene assigned.
- H+ [extracellular space] + XAN [extracellular space] <-> H+ [cytosol] + XAN [cytosol]. Xanthine ion-coupled transport (EC 2.A.40.-.-), no gene assigned. MetaNetX MNXR105227.
- H2O [cytosol] + ATP [cytosol] + Zn2+ [extracellular space] -> Phosphate [cytosol] + H+ [cytosol] + ADP [cytosol] + Zn2+ [cytosol]. zinc transport via ABC system (EC 3.A.1.15.-, 7.2.2.s), encoded by k141_130_3347_1551 or k141_171_3378_1186 or k141_654_3573_1474. MetaNetX MNXR105281.
- H2O [cytosol] + ATP [cytosol] + Zn2+ [cytosol] -> Phosphate [cytosol] + H+ [cytosol] + ADP [cytosol] + Zn2+ [extracellular space]. Zn2+-exporting ATPase (EC 3.6.3.5, 7.2.2.j), encoded by k141_130_3347_1551 or k141_171_3378_1186 or k141_654_3573_1474. MetaNetX MNXR105277.
- H2O [cytosol] + ATP [cytosol] + Co2+ [extracellular space] -> Phosphate [cytosol] + H+ [cytosol] + ADP [cytosol] + Co2+ [cytosol]. Cobalt-ABC transport, encoded by k141_622_4013_2394 or k141_654_3573_1474.
- H2O [cytosol] + ATP [cytosol] + Co2+ [cytosol] -> Phosphate [cytosol] + H+ [cytosol] + ADP [cytosol] + Co2+ [extracellular space]. Cobalt (Co+2) ABC transporter (periplasm), encoded by k141_622_4013_2394 or k141_654_3573_1474.
- H2O [cytosol] + ATP [cytosol] + Ni2+ [extracellular space] -> Phosphate [cytosol] + H+ [cytosol] + ADP [cytosol] + Ni2+ [cytosol]. nickel transport via ABC system (EC 3.6.3.24, 7.2.2.i), encoded by k141_622_4013_2394 or k141_654_3573_1474.
- H2O [cytosol] + ATP [cytosol] + Ni2+ [cytosol] -> Phosphate [cytosol] + H+ [cytosol] + ADP [cytosol] + Ni2+ [extracellular space]. Nickle (Ni+2) ABC transporter (periplasm), encoded by k141_622_4013_2394 or k141_654_3573_1474.
- H2O [cytosol] + ATP [cytosol] + L-Cysteine [extracellular space] -> Phosphate [cytosol] + H+ [cytosol] + ADP [cytosol] + L-Cysteine [cytosol]. ATP phosphohydrolase (polar-amino-acid-importing) (EC 3.6.3.21), encoded by k141_985_7259_8020. MetaNetX MNXR97025.
- H2O [cytosol] + ATP [cytosol] + L-Cysteine [cytosol] -> Phosphate [cytosol] + H+ [cytosol] + ADP [cytosol] + L-Cysteine [extracellular space]. L-cysteine export via ABC system (cytoplasm to periplasm), encoded by k141_985_7259_8020. MetaNetX MNXR97026.
- H2O [cytosol] + ATP [cytosol] + Ca2+ [cytosol] -> Phosphate [cytosol] + H+ [cytosol] + ADP [cytosol] + Ca2+ [extracellular space]. calcium efflux  via ABC system (EC 3.6.3.-, 3.6.3.8, 7.2.2.h), encoded by k141_483_2758_44 or k141_654_3573_1474. MetaNetX MNXR96435.
- H2O [cytosol] + ATP [cytosol] + Ca2+ [extracellular space] -> Phosphate [cytosol] + H+ [cytosol] + ADP [cytosol] + Ca2+ [cytosol]. calcium transport via ABC system (EC 3.6.3.-), encoded by k141_483_2758_44 or k141_654_3573_1474. MetaNetX MNXR96434.
- H2O [cytosol] + ATP [cytosol] + Cd2+ [cytosol] -> Phosphate [cytosol] + H+ [cytosol] + ADP [cytosol] + Cd2+ [extracellular space]. Cadmium-translocating P-type ATPase (EC 3.6.3.3, 3.6.3.46, 3.A.3.-.-), encoded by k141_171_3384_1183 or k141_483_2743_140 or k141_654_3573_1474.
- H2O [cytosol] + ATP [cytosol] + Cd2+ [extracellular space] -> Phosphate [cytosol] + H+ [cytosol] + ADP [cytosol] + Cd2+ [cytosol]. cadmium transport in via ABC system, encoded by k141_171_3384_1183 or k141_483_2743_140 or k141_654_3573_1474.
- H2O [cytosol] + ATP [cytosol] + Cu2+ [cytosol] -> Phosphate [cytosol] + H+ [cytosol] + ADP [cytosol] + Cu2+ [extracellular space]. Copper-transporting ATPase (EC 3.6.3.-, 3.6.3.4, 3.A.3.-.-), encoded by k141_171_3384_1183 or k141_654_3573_1474. MetaNetX MNXR96950.
- H2O [cytosol] + ATP [cytosol] + Cu2+ [extracellular space] -> Phosphate [cytosol] + H+ [cytosol] + ADP [cytosol] + Cu2+ [cytosol]. Copper transport via ABC system, encoded by k141_171_3384_1183 or k141_654_3573_1474.
- Phosphate + D-Xylulose5-phosphate -> H2O + Acetylphosphate + Glyceraldehyde3-phosphate in the cytosol. D-Xylulose 5-phosphate D-glyceraldehyde-3-phosphate-lyase (adding phosphate; acetyl-phosphate-forming) (EC 4.1.2.22, 4.1.2.9), no gene assigned. KEGG R01621; MetaNetX MNXR107093.
- Glyceraldehyde3-phosphate + Sedoheptulose7-phosphate <-> alpha-D-Ribose 5-phosphate + D-Xylulose5-phosphate in the cytosol. Sedoheptulose-7-phosphate:D-glyceraldehyde-3-phosphate glycolaldehyde transferase (EC 2.2.1.1), no gene assigned.
- ATP + NH3 + alpha-D-Ribose 5-phosphate -> Phosphate + H+ + ADP + 5-Phosphoribosylamine in the cytosol. Ribose-5-phosphate:ammonia ligase (ADP-forming) (EC 6.3.4.7), no gene assigned.